One subsystem of blankName (saracardoso/Metabolic_Models), a genome-scale metabolic model of Homo sapiens: 122 reactions and 98 genes.

1. MAR06992, EC 1.14.14.1
   benzo[a]pyrene + H+ + NADPH + O2 => benzo[a]pyrene-9,10-oxide + H2O + NADP+  (cytosol)
   Genes: CYP3A43 or CYP3A5 or CYP2C18 or CYP1B1 or CYP2C9 or CYP2C8 or CYP1A1 or CYP3A4 or CYP3A7 or CYP2C19 or CYP3A7-CYP3A51P

2. MAR06997
   benzo[a]pyrene-9,10-oxide => 9-hydroxybenzo[a]pyrene  (cytosol)

3. MAR07000, EC 1.14.14.1
   9-hydroxybenzo[a]pyrene + H+ + NADPH + O2 => 9-hydroxybenzo[a]pyrene-4,5-oxide + H2O + NADP+  (cytosol)
   Genes: CYP3A43 or CYP3A5 or CYP2C18 or CYP1B1 or CYP2C9 or CYP2C8 or CYP1A1 or CYP3A4 or CYP3A7 or CYP2C19 or CYP3A7-CYP3A51P

4. MAR06993, EC 1.14.14.1
   benzo[a]pyrene + H+ + NADPH + O2 => benzo[a]pyrene-7,8-oxide + H2O + NADP+  (cytosol)
   Genes: CYP3A43 or CYP3A5 or CYP2C18 or CYP1B1 or CYP2C9 or CYP2C8 or CYP1A1 or CYP3A4 or CYP3A7 or CYP2C19 or CYP3A7-CYP3A51P

5. MAR06996, EC 3.3.2.9
   benzo[a]pyrene-7,8-oxide + H2O <=> benzo[a]pyrene-7,8-diol  (cytosol)
   Genes: EPHX1

6. MAR06998, EC 2.5.1.18
   benzo[a]pyrene-7,8-diol + GSH + H+ => 7,8-dihydro-7-hydroxy-8-S-glutathionyl-benzo[a]pyrene + H2O  (cytosol)
   Genes: MGST1 or GSTO2 or GSTP1 or MGST2 or GSTT2 or GSTM1 or GSTM5 or GSTM3 or MGST3 or GSTO1 or GSTM4 or GSTA4 or GSTA3 or GSTA5 or GSTK1 or GSTM2 or GSTA1 or GSTA2

7. MAR06999, EC 1.14.14.1
   benzo[a]pyrene-7,8-diol + H+ + NADPH + O2 => benzo[a]pyrene-7,8-dihydrodiol-9,10-oxide + H2O + NADP+  (cytosol)
   Genes: CYP3A43 or CYP3A5 or CYP2C18 or CYP1B1 or CYP2C9 or CYP2C8 or CYP1A1 or CYP3A4 or CYP3A7 or CYP2C19 or CYP3A7-CYP3A51P

8. MAR06994, EC 1.14.14.1
   benzo[a]pyrene + H+ + NADPH + O2 => benzo[a]pyrene-4,5-oxide + H2O + NADP+  (cytosol)
   Genes: CYP3A43 or CYP3A5 or CYP2C18 or CYP1B1 or CYP2C9 or CYP2C8 or CYP1A1 or CYP3A4 or CYP3A7 or CYP2C19 or CYP3A7-CYP3A51P

9. MAR06995, EC 2.5.1.18
   4,5-dihydro-4-hydroxy-5-S-glutathionyl-benzo[a]pyrene <=> benzo[a]pyrene-4,5-oxide + GSH + H+  (cytosol)
   Genes: MGST1 or GSTO2 or GSTP1 or MGST2 or GSTT2 or GSTM1 or GSTM5 or GSTM3 or MGST3 or GSTO1 or GSTM4 or GSTA4 or GSTA3 or GSTA5 or GSTK1 or GSTM2 or GSTA1 or GSTA2

10. MAR07003, EC 2.5.1.18
   (1R,2S)-naphthalene 1,2-oxide + GSH => (1R)-hydroxy-(2R)-glutathionyl-1,2-dihydronaphthalene + H+  (cytosol)
   Genes: MGST1 or GSTO2 or GSTP1 or MGST2 or GSTT2 or GSTM1 or GSTM5 or GSTM3 or MGST3 or GSTO1 or GSTM4 or GSTA4 or GSTA3 or GSTA5 or GSTK1 or GSTM2 or GSTA1 or GSTA2

11. MAR07013, EC 2.5.1.18
   (1S,2R)-naphthalene 1,2-oxide + GSH => (1S)-hydroxy-(2S)-glutathionyl-1,2-dihydronaphthalene + H+  (cytosol)
   Genes: MGST1 or GSTO2 or GSTP1 or MGST2 or GSTT2 or GSTM1 or GSTM5 or GSTM3 or MGST3 or GSTO1 or GSTM4 or GSTA4 or GSTA3 or GSTA5 or GSTK1 or GSTM2 or GSTA1 or GSTA2

12. MAR07022, EC 2.5.1.18
   aflatoxin B1-exo-8,9-epoxide + GSH + H+ => aflatoxin B1-exo-8,9-epoxide-GSH  (cytosol)
   Genes: MGST1 or GSTO2 or GSTP1 or MGST2 or GSTT2 or GSTM1 or GSTM5 or GSTM3 or MGST3 or GSTO1 or GSTM4 or GSTA4 or GSTA3 or GSTA5 or GSTK1 or GSTM2 or GSTA1 or GSTA2

13. MAR07029, EC 2.5.1.18
   GSH + trichloroethene => hydrochloride + S-(1,2-dichlorovinyl)glutathione  (cytosol)
   Genes: MGST1 or GSTO2 or GSTP1 or MGST2 or GSTT2 or GSTM1 or GSTM5 or GSTM3 or MGST3 or GSTO1 or GSTM4 or GSTA4 or GSTA3 or GSTA5 or GSTK1 or GSTM2 or GSTA1 or GSTA2

14. MAR07041, EC 2.5.1.18
   bromobenzene-3,4-oxide + GSH + H+ => 3,4-dihydro-3-hydroxy-4-S-glutathionyl bromobenzene  (cytosol)
   Genes: MGST1 or GSTO2 or GSTP1 or MGST2 or GSTT2 or GSTM1 or GSTM5 or GSTM3 or MGST3 or GSTO1 or GSTM4 or GSTA4 or GSTA3 or GSTA5 or GSTK1 or GSTM2 or GSTA1 or GSTA2

15. MAR07050, EC 2.5.1.18
   bromobenzene-2,3-oxide + GSH + H+ => 2,3-dihydro-2-S-glutathionyl-3-hydroxy bromobenzene  (cytosol)
   Genes: MGST1 or GSTO2 or GSTP1 or MGST2 or GSTT2 or GSTM1 or GSTM5 or GSTM3 or MGST3 or GSTO1 or GSTM4 or GSTA4 or GSTA3 or GSTA5 or GSTK1 or GSTM2 or GSTA1 or GSTA2

16. MAR07079, EC 2.5.1.18
   1-nitronaphthalene-5,6-oxide + GSH + H+ => 1-nitro-5-hydroxy-6-glutathionyl-5,6-dihydronaphthalene  (cytosol)
   Genes: MGST1 or GSTO2 or GSTP1 or MGST2 or GSTT2 or GSTM1 or GSTM5 or GSTM3 or MGST3 or GSTO1 or GSTM4 or GSTA4 or GSTA3 or GSTA5 or GSTK1 or GSTM2 or GSTA1 or GSTA2

17. MAR07080, EC 2.5.1.18
   1-nitronaphthalene-5,6-oxide + GSH + H+ => 1-nitro-5-glutathionyl-6-hydroxy-5,6-dihydronaphthalene  (cytosol)
   Genes: MGST1 or GSTO2 or GSTP1 or MGST2 or GSTT2 or GSTM1 or GSTM5 or GSTM3 or MGST3 or GSTO1 or GSTM4 or GSTA4 or GSTA3 or GSTA5 or GSTK1 or GSTM2 or GSTA1 or GSTA2

18. MAR07083, EC 2.5.1.18
   1-nitronaphthalene-7,8-oxide + GSH + H+ => 1-nitro-7-hydroxy-8-glutathionyl-7,8-dihydronaphthalene  (cytosol)
   Genes: MGST1 or GSTO2 or GSTP1 or MGST2 or GSTT2 or GSTM1 or GSTM5 or GSTM3 or MGST3 or GSTO1 or GSTM4 or GSTA4 or GSTA3 or GSTA5 or GSTK1 or GSTM2 or GSTA1 or GSTA2

19. MAR07084, EC 2.5.1.18
   1-nitronaphthalene-7,8-oxide + GSH + H+ => 1-nitro-7-glutathionyl-8-hydroxy-7,8-dihydronaphthalene  (cytosol)
   Genes: MGST1 or GSTO2 or GSTP1 or MGST2 or GSTT2 or GSTM1 or GSTM5 or GSTM3 or MGST3 or GSTO1 or GSTM4 or GSTA4 or GSTA3 or GSTA5 or GSTK1 or GSTM2 or GSTA1 or GSTA2

20. MAR07089, EC 2.5.1.18
   2,2-dichloroacetaldehyde + GSH + H+ => S-(2,2-dichloro-1-hydroxy)ethyl glutathione  (cytosol)
   Genes: MGST1 or GSTO2 or GSTP1 or MGST2 or GSTT2 or GSTM1 or GSTM5 or GSTM3 or MGST3 or GSTO1 or GSTM4 or GSTA4 or GSTA3 or GSTA5 or GSTK1 or GSTM2 or GSTA1 or GSTA2

21. MAR07100, EC 2.5.1.18
   2-bromoacetaldehyde + GSH => 2 H+ + hydrobromic acid + S-(formylmethyl)glutathione  (cytosol)
   Genes: MGST1 or GSTO2 or GSTP1 or MGST2 or GSTT2 or GSTM1 or GSTM5 or GSTM3 or MGST3 or GSTO1 or GSTM4 or GSTA4 or GSTA3 or GSTA5 or GSTK1 or GSTM2 or GSTA1 or GSTA2 Closed in the default model.

22. MAR07106
   3 H+ + S-(formylmethyl)glutathione => S-(2-hydroxyethyl)glutathione  (cytosol) Closed in the default model.

23. MAR07103
   1,2-dibromoethane + GSH => glutathione episulfonium ion + 2 H+ + 2 hydrobromic acid  (cytosol)
   Genes: MGST1 or GSTO2 or GSTP1 or MGST2 or GSTT2 or GSTT2B or GSTM1 or GSTM5 or GSTM3 or MGST3 or GSTO1 or GSTM4 or GSTA4 or GSTA3 or GSTA5 or GSTK1 or GSTM2 or GSTA1 or GSTA2

24. MAR07104
   glutathione episulfonium ion + H2O => S-(2-hydroxyethyl)glutathione  (cytosol)

25. MAR07001, EC 1.14.14.1
   H+ + NADPH + naphthalene + O2 => (1R,2S)-naphthalene 1,2-oxide + H2O + NADP+  (cytosol)
   Genes: CYP3A43 or CYP3A5 or CYP2C18 or CYP1B1 or CYP2C9 or CYP2C8 or CYP1A1 or CYP3A4 or CYP3A7 or CYP2C19 or CYP3A7-CYP3A51P Closed in the default model.

26. MAR07004, EC 3.3.2.9
   (1R,2S)-naphthalene 1,2-oxide + H2O => 1,2-dihydronaphthalene-1,2-diol  (cytosol)
   Genes: EPHX1

27. MAR07005, EC 1.3.1.20
   1,2-dihydronaphthalene-1,2-diol + NADP+ => H+ + NADPH + naphthalene-1,2-diol  (cytosol)
   Genes: DHDH or AKR1C2 or AKR1C1 or AKR1C3 or AKR1C4

28. MAR07006
   naphthalene-1,2-diol => 1,2-naphthoquinone + 2 H+  (cytosol)

29. MAR07007
   1,2-dihydronaphthalene-1,2-diol + H+ + NADPH + O2 => 1,2-dihydroxy-3,4-epoxy-1,2,3,4-tetrahydronaphthalene + H2O + NADP+  (cytosol)

30. MAR07008
   (1R,2S)-naphthalene 1,2-oxide => 1-naphthol  (cytosol)

31. MAR07009
   1-naphthol + H+ + NADPH + O2 => 1,4-dihydroxynaphthalene + H2O + NADP+  (cytosol)

32. MAR07010
   1,4-dihydroxynaphthalene => 1,4-naphthoquinone + 2 H+  (cytosol)

33. MAR07011
   (1R,2S)-naphthalene 1,2-oxide => 2-naphthol  (cytosol) Closed in the default model.

34. MAR07012
   2-naphthol + H+ + NADPH + O2 => H2O + NADP+ + naphthalene-1,2-diol  (cytosol) Closed in the default model.

35. MAR07002, EC 1.14.14.1
   H+ + NADPH + naphthalene + O2 => (1S,2R)-naphthalene 1,2-oxide + H2O + NADP+  (cytosol)
   Genes: CYP3A43 or CYP3A5 or CYP2C18 or CYP1B1 or CYP2C9 or CYP2C8 or CYP1A1 or CYP3A4 or CYP3A7 or CYP2C19 or CYP3A7-CYP3A51P

36. MAR07014, EC 3.3.2.9
   (1S,2R)-naphthalene 1,2-oxide + H2O => 1,2-dihydronaphthalene-1,2-diol  (cytosol)
   Genes: EPHX1

37. MAR07015
   (1S,2R)-naphthalene 1,2-oxide => 1-naphthol  (cytosol) Closed in the default model.

38. MAR07016
   (1S,2R)-naphthalene 1,2-oxide => 2-naphthol  (cytosol) Closed in the default model.

39. MAR07017, EC 1.14.14.1
   aflatoxin B1 + H+ + NADPH + O2 => aflatoxin Q1 + H2O + NADP+  (cytosol)
   Genes: CYP3A43 or CYP3A5 or CYP2C18 or CYP1B1 or CYP2C9 or CYP2C8 or CYP1A1 or CYP3A4 or CYP3A7 or CYP2C19

40. MAR07018, EC 1.14.14.1
   aflatoxin B1 + H+ + NADPH + O2 => aflatoxin M1 + H2O + NADP+  (cytosol)
   Genes: CYP1A2

41. MAR07019, EC 1.14.14.1
   aflatoxin M1 + H+ + NADPH + O2 <=> aflatoxin M1-8,9-epoxide + H2O + NADP+  (cytosol)
   Genes: CYP3A43 or CYP3A5 or CYP2C18 or CYP1B1 or CYP2C9 or CYP2C8 or CYP1A1 or CYP3A4 or CYP3A7 or CYP2C19

42. MAR07020, EC 1.14.14.1
   aflatoxin B1 + H+ + NADPH + O2 => aflatoxin B1-endo-8,9-epoxide + H2O + NADP+  (cytosol)
   Genes: CYP1A2

43. MAR07021, EC 1.14.14.1
   aflatoxin B1 + H+ + NADPH + O2 => aflatoxin B1-exo-8,9-epoxide + H2O + NADP+  (cytosol)
   Genes: CYP3A43 or CYP3A5 or CYP2C18 or CYP1B1 or CYP2C9 or CYP2C8 or CYP1A1 or CYP3A4 or CYP3A7 or CYP2C19 or CYP3A7-CYP3A51P Closed in the default model.

44. MAR07023, EC 3.3.2.9
   aflatoxin B1-exo-8,9-epoxide + H2O => aflatoxin B1 diol  (cytosol)
   Genes: EPHX1

45. MAR07024
   aflatoxin B1 diol => aflatoxin B1 dialdehyde + H+  (cytosol)

46. MAR07025, EC 1.1.1.11
   aflatoxin B1 dialdehyde + 2 H+ => 1,2,3,4-tetrahydro-alpha,7-dihydroxy-beta-(hydroxymethyl)-9-methoxy-3,4-dioxocyclopenta[c][1]benzopyran-6-propanal  (cytosol)
   Genes: AKR7A2 or AKR7A3

47. MAR07026, EC 1.1.1.11
   1,2,3,4-tetrahydro-alpha,7-dihydroxy-beta-(hydroxymethyl)-9-methoxy-3,4-dioxocyclopenta[c][1]benzopyran-6-propanal + 3 H+ => 6-[2,3-dihydroxy-1-(hydroxymethyl)propyl]-1,2-dihydro-7-hydroxy-9-methoxy-cyclopenta[c][1]benzopyran-3,4-dione  (cytosol)
   Genes: AKR7A2 or AKR7A3

48. MAR07027, EC 1.1.1.11
   aflatoxin B1 dialdehyde + 2 H+ => alpha-(1,2-dihydroxyethyl)-1,2,3,4-tetrahydro-7-hydroxy-9-methoxy-3,4-dioxocyclopenta[c][1]benzopyran-6-acetaldehyde  (cytosol)
   Genes: AKR7A2 or AKR7A3 Closed in the default model.

49. MAR07028, EC 1.1.1.11
   alpha-(1,2-dihydroxyethyl)-1,2,3,4-tetrahydro-7-hydroxy-9-methoxy-3,4-dioxocyclopenta[c][1]benzopyran-6-acetaldehyde + 3 H+ => 6-[2,3-dihydroxy-1-(hydroxymethyl)propyl]-1,2-dihydro-7-hydroxy-9-methoxy-cyclopenta[c][1]benzopyran-3,4-dione  (cytosol)
   Genes: AKR7A2 or AKR7A3 Closed in the default model.

50. MAR07030, EC 1.14.14.1
   H+ + NADPH + O2 + trichloroethene => H2O + NADP+ + TAG epoxide  (cytosol)
   Genes: CYP3A43 or CYP3A5 or CYP2C18 or CYP1B1 or CYP2C9 or CYP2C8 or CYP1A1 or CYP3A4 or CYP3A7 or CYP2C19 or CYP3A7-CYP3A51P

51. MAR07031
   TAG epoxide => dichloroacetyl chloride  (cytosol)

52. MAR07032
   dichloroacetyl chloride + 2 NADPH + O2 => chloride + dichloroacetate + H2O + 2 NADP+  (cytosol)

53. MAR07033, EC 1.14.14.1
   H+ + NADPH + O2 + trichloroethene => chloral + H2O + NADP+  (cytosol)
   Genes: CYP3A43 or CYP3A5 or CYP2C18 or CYP1B1 or CYP2C9 or CYP2C8 or CYP1A1 or CYP3A4 or CYP3A7 or CYP2C19 or CYP3A7-CYP3A51P

54. MAR07034
   chloral + H2O => chloral hydrate  (cytosol)

55. MAR07035, EC 1.2.1.5
   chloral hydrate + NAD+ => 2 H+ + NADH + trichloroacetate  (cytosol)
   Genes: ALDH3B1 or ALDH3A1 or ALDH3B2 or ALDH1A3 Closed in the default model.

56. MAR07037
   NADPH + trichloroacetate => chloride + dichloroacetate + NADP+  (cytosol) Closed in the default model.

57. MAR07038, EC 1.1.1.1
   chloral hydrate + H+ + NADH => H2O + NAD+ + trichloroethanol  (cytosol)
   Genes: ADHFE1 or ADH6 or ADH1A or ADH7 or ADH1B or ADH5 or ADH4 or ADH1C

58. MAR07036, EC 1.14.14.1
   H+ + 2 NADPH + 2 O2 + trichloroethanol => 3 H2O + 2 NADP+ + trichloroacetate  (cytosol)
   Genes: CYP3A43 or CYP3A5 or CYP2C18 or CYP1B1 or CYP2C9 or CYP2C8 or CYP1A1 or CYP3A4 or CYP3A7 or CYP2C19 or CYP3A7-CYP3A51P Closed in the default model.

59. MAR07039, EC 2.4.1.17
   trichloroethanol + UDP-glucuronate => H+ + trichloroethanol glucuronide + UDP  (cytosol)
   Genes: UGT2B10 or UGT2A3 or UGT2B28 or UGT3A1 or UGT2B4 or UGT1A6 or UGT3A2 or UGT2B7 or UGT2A1 or UGT2B15 or UGT2B17 or UGT2B11 or UGT1A5 or UGT1A9 or UGT1A1 or UGT1A8 or UGT1A10 or UGT1A3 or UGT1A7 or UGT1A4

60. MAR07040, EC 1.14.14.1
   bromobenzene + H+ + NADPH + O2 => bromobenzene-3,4-oxide + H2O + NADP+  (cytosol)
   Genes: CYP3A43 or CYP3A5 or CYP2C18 or CYP1B1 or CYP2C9 or CYP2C8 or CYP1A1 or CYP3A4 or CYP3A7 or CYP2C19 or CYP3A7-CYP3A51P

61. MAR07042, EC 3.3.2.9
   bromobenzene-3,4-oxide + H2O => bromobenzene-3,4-dihydrodiol  (cytosol)
   Genes: EPHX1

62. MAR07047
   bromobenzene-3,4-dihydrodiol => 4-bromocatechol + 2 H+  (cytosol)

63. MAR07046
   4-bromocatechol => 4-bromo-3,5-cyclohexadiene-1,2-dione + 2 H+  (cytosol)

64. MAR07043
   bromobenzene-3,4-oxide => 4-bromophenol  (cytosol) Closed in the default model.

65. MAR07044, EC 1.14.14.1
   4-bromophenol + H+ + NADPH + O2 => 4-bromophenol-2,3-epoxide + H2O + NADP+  (cytosol)
   Genes: CYP2E1 Closed in the default model.

66. MAR07045
   4-bromophenol-2,3-epoxide => 4-bromocatechol  (cytosol) Closed in the default model.

67. MAR07048, EC 1.14.14.1
   bromobenzene + H+ + NADPH + O2 <=> bromobenzene-2,3-oxide + H2O + NADP+  (cytosol)
   Genes: CYP3A43 or CYP3A5 or CYP2C18 or CYP1B1 or CYP2C9 or CYP2C8 or CYP1A1 or CYP3A4 or CYP3A7 or CYP2C19 or CYP3A7-CYP3A51P

68. MAR07049
   2-bromophenol <=> bromobenzene-2,3-oxide  (cytosol)

69. MAR07052, EC 1.14.14.1
   7,12-dimethylbenz[a]anthracene + H+ + NADPH + O2 => 1a,11b-dihydro-4,9-dimethylbenz[a]anthra[3,4-b]oxirene + H2O + NADP+  (cytosol)
   Genes: CYP1B1

70. MAR07055, EC 3.3.2.9
   1a,11b-dihydro-4,9-dimethylbenz[a]anthra[3,4-b]oxirene + H2O => trans-3,4-dihydro-3,4-dihydroxy-7,12-dimethylbenz[a]anthracene  (cytosol)
   Genes: EPHX1

71. MAR07056, EC 1.14.14.1
   H+ + NADPH + O2 + trans-3,4-dihydro-3,4-dihydroxy-7,12-dimethylbenz[a]anthracene => (1aalpha,2beta,3alpha,11calpha)-1a,2,3,11c-tetrahydro-6,11-dimethylbenzo[6,7]phenanthro[3,4-b]oxirene-2,3-diol + H2O + NADP+  (cytosol)
   Genes: CYP3A43 or CYP3A5 or CYP2C18 or CYP1B1 or CYP2C9 or CYP2C8 or CYP1A1 or CYP3A4 or CYP3A7 or CYP2C19 or CYP3A7-CYP3A51P

72. MAR07053, EC 1.14.14.1
   7,12-dimethylbenz[a]anthracene + H+ + NADPH + O2 => 7-hydroxymethyl-12-methylbenz[a]anthracene + H2O + NADP+  (cytosol)
   Genes: CYP3A43 or CYP3A5 or CYP2C18 or CYP1B1 or CYP2C9 or CYP2C8 or CYP1A1 or CYP3A4 or CYP3A7 or CYP2C19

73. MAR07057, EC 2.8.2.14
   7-hydroxymethyl-12-methylbenz[a]anthracene + PAPS => 7-hydroxymethyl-12-methylbenz[a]anthracene sulfate + PAP  (cytosol)
   Genes: SULT2A1

74. MAR07054, EC 1.14.14.1
   7,12-dimethylbenz[a]anthracene + H+ + NADPH + O2 => 7,12-dimethylbenz[a]anthracene 5,6-oxide + H2O + NADP+  (cytosol)
   Genes: CYP3A43 or CYP3A5 or CYP2C18 or CYP1B1 or CYP2C9 or CYP2C8 or CYP1A1 or CYP3A4 or CYP3A7 or CYP2C19 or CYP3A7-CYP3A51P

75. MAR07058, EC 3.3.2.9
   7,12-dimethylbenz[a]anthracene 5,6-oxide + H2O => trans-5,6-dihydro-5,6-dihydroxy-7,12-dimethylbenz[a]anthracene  (cytosol)
   Genes: EPHX1

76. MAR07059, EC 1.1.1.146, 1.1.1.184, 1.3.1.20
   4-(n-nitrosomethylamino)-1-(3-pyridyl)-1-butanone + H+ + NADPH => 4-(methylnitrosamino)-1-(3-pyridyl)-1-butanol + NADP+  (cytosol)
   Genes: DHDH or HSD11B1 or AKR1C2 or CBR1 or CBR3 or AKR1C1 or AKR1C3 or AKR1C4

77. MAR07063
   4-(methylnitrosamino)-1-(3-pyridyl)-1-butanol + H+ + NADPH + O2 => 1-(methylnitrosoamino)-4-(3-pyridinyl)-1,4-butanediol + H2O + NADP+  (cytosol)
   Genes: CYP2A13

78. MAR07073
   1-(methylnitrosoamino)-4-(3-pyridinyl)-1,4-butanediol => 5-(3-pyridyl)-2-hydroxytetrahydrofuran + N-nitrosomethanamine  (cytosol)

79. MAR07074
   5-(3-pyridyl)-2-hydroxytetrahydrofuran + NADPH + O2 => gamma-hydroxy-3-pyridinebutanoate + H2O + NADP+  (cytosol)

80. MAR07064
   4-(methylnitrosamino)-1-(3-pyridyl)-1-butanol + H+ + NADPH + O2 => alpha-[3-[(hydroxymethyl)nitrosoamino]propyl]-3-pyridinemethanol + H2O + NADP+  (cytosol)
   Genes: CYP2A13 Closed in the default model.

81. MAR07077
   alpha-[3-[(hydroxymethyl)nitrosoamino]propyl]-3-pyridinemethanol => alpha-[3-(nitrosoamino)propyl]-3-pyridinemethanol + formaldehyde  (cytosol) Closed in the default model.

82. MAR07075
   alpha-[3-(nitrosoamino)propyl]-3-pyridinemethanol => 1-(3-pyridinyl)-1,4-butanediol + nitrogen  (cytosol) Closed in the default model.

83. MAR07076
   1-(3-pyridinyl)-1,4-butanediol + NADPH + O2 => gamma-hydroxy-3-pyridinebutanoate + 2 H+ + H2O + NADP+  (cytosol) Closed in the default model.

84. MAR07065, EC 2.4.1.17
   4-(methylnitrosamino)-1-(3-pyridyl)-1-butanol + UDP-glucuronate => 4-(methylnitrosamino)-1-(3-pyridyl)-1-butanol glucuronide + UDP  (cytosol)
   Genes: UGT2B10 or UGT2A3 or UGT2B28 or UGT3A1 or UGT2B4 or UGT1A6 or UGT3A2 or UGT2B7 or UGT2A1 or UGT2B15 or UGT2B17 or UGT2B11 or UGT1A5 or UGT1A9 or UGT1A1 or UGT1A8 or UGT1A10 or UGT1A3 or UGT1A7 or UGT1A4

85. MAR07066, EC 2.4.1.17
   4-(methylnitrosamino)-1-(3-pyridyl)-1-butanol + UDP-glucuronate => NNAL-N-glucuronide + UDP  (cytosol)
   Genes: UGT2B10 or UGT2A3 or UGT2B28 or UGT3A1 or UGT2B4 or UGT1A6 or UGT3A2 or UGT2B7 or UGT2A1 or UGT2B15 or UGT2B17 or UGT2B11 or UGT1A5 or UGT1A9 or UGT1A1 or UGT1A8 or UGT1A10 or UGT1A3 or UGT1A7 or UGT1A4

86. MAR07067
   4-(methylnitrosamino)-1-(3-pyridyl)-1-butanol + H+ + NADPH + O2 => 4-(methylnitrosamino)-1-(3-pyridyl-N-oxide)-1-butanol + H2O + NADP+  (cytosol)

87. MAR07060, EC 1.14.14.1
   4-(n-nitrosomethylamino)-1-(3-pyridyl)-1-butanone + H+ + NADPH + O2 => 4-[(hydroxymethyl)nitrosoamino]-1-(3-pyridinyl)-1-butanone + H2O + NADP+  (cytosol)
   Genes: CYP3A43 or CYP3A5 or CYP2C18 or CYP1B1 or CYP2C9 or CYP2C8 or CYP1A1 or CYP3A4 or CYP3A7 or CYP2C19 or CYP3A7-CYP3A51P

88. MAR07068
   4-[(hydroxymethyl)nitrosoamino]-1-(3-pyridinyl)-1-butanone => 4-(nitrosoamino)-1-(3-pyridinyl)-1-butanone + formaldehyde  (cytosol)

89. MAR07069
   4-(nitrosoamino)-1-(3-pyridinyl)-1-butanone => 4-hydroxy-1-(3-pyridinyl)-1-butanone + nitrogen  (cytosol)

90. MAR07070
   4-hydroxy-1-(3-pyridinyl)-1-butanone + NADPH + O2 => 3-succinoylpyridine + H+ + H2O + NADP+  (cytosol)

91. MAR07061, EC 1.14.14.1
   4-(n-nitrosomethylamino)-1-(3-pyridyl)-1-butanone + H+ + NADPH + O2 => 4-hydroxy-4-(methylnitrosoamino)-1-(3-pyridinyl)-1-butanone + H2O + NADP+  (cytosol)
   Genes: CYP2D6 or CYP2E1 or CYP2A13 or CYP2A7 or CYP2A6 Closed in the default model.

92. MAR07071
   4-hydroxy-4-(methylnitrosoamino)-1-(3-pyridinyl)-1-butanone => 4-oxo-1-(3-pyridyl)-1-butanone + N-nitrosomethanamine  (cytosol) Closed in the default model.

93. MAR07072
   4-oxo-1-(3-pyridyl)-1-butanone + H+ + NADPH + O2 => 3-succinoylpyridine + H2O + NADP+  (cytosol) Closed in the default model.

94. MAR07062
   4-(n-nitrosomethylamino)-1-(3-pyridyl)-1-butanone + H+ + NADPH + O2 => 4-(methylnitrosamino)-1-(1-oxido-3-pyridinyl)-1-butanone + H2O + NADP+  (cytosol)

95. MAR07078, EC 1.14.14.1
   1-nitronaphthalene + 2 H+ + NADPH + O2 => 1-nitronaphthalene-5,6-oxide + H2O + NADP+  (cytosol)
   Genes: CYP3A43 or CYP3A5 or CYP2C18 or CYP1B1 or CYP2C9 or CYP2C8 or CYP1A1 or CYP3A4 or CYP3A7 or CYP2C19 or CYP3A7-CYP3A51P

96. MAR07081, EC 3.3.2.9
   1-nitronaphthalene-5,6-oxide + H2O => 1-nitro-5,6-dihydroxy-dihydronaphthalene  (cytosol)
   Genes: EPHX1

97. MAR07082, EC 1.14.14.1
   1-nitronaphthalene + 2 H+ + NADPH + O2 => 1-nitronaphthalene-7,8-oxide + H2O + NADP+  (cytosol)
   Genes: CYP3A43 or CYP3A5 or CYP2C18 or CYP1B1 or CYP2C9 or CYP2C8 or CYP1A1 or CYP3A4 or CYP3A7 or CYP2C19 or CYP3A7-CYP3A51P

98. MAR07085
   1-nitronaphthalene + 3 H+ => 1-nitrosonaphthalene + H2O  (cytosol)

99. MAR07086
   1-nitrosonaphthalene + 2 H+ => N-hydroxy-1-aminonaphthalene  (cytosol)

100. MAR07087
   2 H+ + N-hydroxy-1-aminonaphthalene => 1-naphthylamine + H2O  (cytosol)

101. MAR07088, EC 1.14.14.1
   1,1-dichloroethylene + H+ + NADPH + O2 => 2,2-dichloroacetaldehyde + H2O + NADP+  (cytosol)
   Genes: CYP3A43 or CYP3A5 or CYP2C18 or CYP1B1 or CYP2C9 or CYP2C8 or CYP1A1 or CYP3A4 or CYP3A7 or CYP2C19 or CYP3A7-CYP3A51P

102. MAR07090
   2,2-dichloroacetaldehyde + H2O => 2,2-dichloro-1,1-ethanediol  (cytosol)

103. MAR07099, EC 1.14.14.1
   1,2-dibromoethane + NADPH + O2 => 2-bromoacetaldehyde + H2O + hydrobromic acid + NADP+  (cytosol)
   Genes: CYP2E1 Closed in the default model.

104. MAR07688, EC 2.8.2.1
   PAPS + PNP => 4-nitrophenyl-sulfate + H+ + PAP  (cytosol)
   Genes: SULT1A1 or SULT1A2 or SULT1A4 or SULT1A3 Closed in the default model.

105. MAR08032, EC 1.14.13.-
   debrisoquin + H+ + NADPH + O2 => 4-hydroxy-debrisoquine + H2O + NADP+  (cytosol)
   Genes: CYP2C9 or CYP2C19

106. MAR08034, EC 1.14.13.-
   H+ + NADPH + O2 + PNP => 4-nitrocatechol + H2O + NADP+  (cytosol)
   Genes: CYP2E1 Closed in the default model.

107. MAR08036, EC 1.14.15.3
   H+ + lauric acid + NADPH + O2 => 12-hydroxydodecanoic acid + H2O + NADP+  (cytosol)
   Genes: CYP4A22 or CYP4A11 Closed in the default model.

108. MAR08037, EC 1.14.15.3
   H+ + myristic acid + NADPH + O2 => 14-hydroxytetradecanoic acid + H2O + NADP+  (cytosol)
   Genes: CYP4A22 or CYP4A11 Closed in the default model.

109. MAR08038, EC 1.14.15.3
   H+ + NADPH + O2 + palmitate => 16-hydroxyhexadecanoic acid + H2O + NADP+  (cytosol)
   Genes: CYP4A22 or CYP4A11

110. MAR08040, EC 1.14.14.1
   coumarin + H+ + NADPH + O2 => H2O + NADP+ + umbelliferone  (cytosol)
   Genes: CYP2A13 or CYP2A7 or CYP2A6 Closed in the default model.

111. MAR08043, EC 1.14.14.1
   antipyrine + H+ + NADPH + 0.5 O2 => edaravone + methanol + NADP+  (cytosol)
   Genes: CYP2C18

112. MAR08046, EC 1.14.13.-
   H+ + NADPH + O2 + omeprazole => 5-hydroxy-omeprazole + H2O + NADP+  (cytosol)
   Genes: CYP2C19

113. MAR08049, EC 1.14.14.1
   H+ + NADPH + O2 + paclitaxel => 6-hydroxypaclitaxel + H2O + NADP+  (cytosol)
   Genes: CYP2C8 Closed in the default model.

114. MAR08052, EC 1.14.13.-
   H+ + NADPH + O2 + tolbutamide => 4-hydroxy-tolbutamide + H2O + NADP+  (cytosol)
   Genes: CYP2C9 Closed in the default model.

115. MAR08055, EC 1.14.13.32
   H+ + NADPH + nifedipine + O2 => H2O + hydroxy-nifedipine + NADP+  (cytosol)
   Genes: CYP3A4 Closed in the default model.

116. MAR08059, EC 1.14.14.1
   ebastine + H+ + NADPH + O2 => H2O + hydroxylated-ebastine + NADP+  (endoplasmic reticulum)
   Genes: CYP4F12 Closed in the default model.

117. MAR08596, EC 1.14.13.80
   H+ + limonene + NADPH + O2 => (-)-trans-carveol + H2O + NADP+  (cytosol)
   Genes: CYP2C9 or CYP2C19

118. MAR08598
   H+ + limonene + NADPH + O2 => H2O + NADP+ + perillyl alcohol  (cytosol)
   Genes: CYP2C9 or CYP2C19 Closed in the default model.

119. MAR08601
   (+)-alpha-pinene + H+ + NADPH + O2 => alpha-pinene-oxide + H2O + NADP+  (cytosol)
   Genes: CYP2C9 or CYP2C19 Closed in the default model.

120. MAR09569, EC 3.1.3.1, 3.1.3.2, 3.1.3.41
   4-nitrophenyl-phosphate + H2O => Pi + PNP  (extracellular)
   Genes: ALDH3B1 or ACP3 or ACP5 or ACP2 or ACP4 or ACP1 or PXYLP1 or ALPL or ACP6 or ALPP or ALPG or ALPI or ALDH1A3
   Evidence: PMID 11797369, 1730777, 388794 Closed in the default model.

Boundary reactions, extracellular, both ways: lovastatin-hydroxyacid form.

Boundary reactions, extracellular, closed by default: pitavastatin-M13.

Subsystem: Xenobiotics metabolism